Arginine and proline metabolism in Escherichia coli P0301904 3
Subsystem of AGORA2 Escherichia coli P0301904 3, a genome-scale metabolic model of Escherichia coli P0301904 3, version 2.01. It holds 38 reactions and 32 genes.

1. trans-4-Hydroxy-L-proline 2-epimerase (4HPROI), EC 5.1.1.8
   trans-4-hydroxy-L-proline <=> cis-4-Hydroxy-D-proline  (cytosol)
   Genes: ECP03019043_RS00375

2. cis-4-Hydroxy-D-proline:oxygen oxidoreductase (deaminating) (4HPROOX), EC 1.4.3.3
   cis-4-Hydroxy-D-proline + O2 => 1-Pyrroline-4-hydroxy-2-carboxylate + Hydrogen peroxide + H+  (cytosol)
   Genes: ECP03019043_RS00380

3. 1-Pyrroline-4-hydroxy-2-carboxylate aminohydrolase (decyclizing) (1P4H2CBXLAH), EC 3.5.4.22
   1-Pyrroline-4-hydroxy-2-carboxylate + H2O + H+ <=> 2,5-Dioxopentanoate + Ammonium  (cytosol)
   Genes: ECP03019043_RS00365

4. 5-deoxyadenosine nuclosidase (5DOAN)
   5-Deoxyadenosine + H2O => 5-deoxyribose + Adenine  (cytosol)

5. Trans-aconitate methyltransferase (ACONMT), EC 2.1.1.144
   trans-Aconitate + S-Adenosyl-L-methionine => E-3-carboxy-2-pentenedioate 6-methyl ester + S-Adenosyl-L-homocysteine  (cytosol)
   Genes: ECP03019043_RS15225

6. acetylornithine transaminase (ACOTA), EC 2.6.1.11
   N(2)-acetyl-L-ornithine + 2-Oxoglutarate <=> 2-acetamido-5-oxopentanoate + L-glutamate  (cytosol)
   Genes: 1125647.3.4549_7.peg

7. glutamate 5-kinase (GLU5K), EC 2.7.2.11
   ATP + L-glutamate => ADP + L-Glutamate 5-phosphate  (cytosol)
   Genes: 1125647.3.462.peg

8. Glutamate-5-semialdehyde dehydrogenase, reversible (G5SDr), EC 1.2.1.41
   L-Glutamate 5-phosphate + H+ + NADPH <=> L-Glutamate 5-semialdehyde + NADP+ + phosphate  (cytosol)
   Genes: 1125647.3.463.peg

9. ornithine transacetylase (ORNTAC), EC 2.3.1.35
   N(2)-acetyl-L-ornithine + L-glutamate <=> N-acetyl-L-glutamate(2-) + Ornithine  (cytosol)
   Genes: 1125647.3.4548.peg

10. acetylglutamate kinase (ACGK), EC 2.7.2.8
   N-acetyl-L-glutamate(2-) + ATP => N-acetyl-L-gamma-glutamyl phosphate(3-) + ADP  (cytosol)
   Genes: ECP03019043_RS02495

11. Adenosylmethionine Decarboxylase (ADMDC), EC 4.1.1.50
   S-Adenosyl-L-methionine + H+ => S-Adenosylmethioninamine + CO2  (cytosol)
   Genes: ECP03019043_RS22145

12. allophanate hydrolase (ALPHNH), EC 3.5.1.54
   Allophanate + H2O + 3 H+ => 2 CO2 + 2 Ammonium  (cytosol)
   Genes: ECP03019043_RS19270 and ECP03019043_RS19275

13. amidase (AMID), EC 3.5.1.4
   4-Guanidinobutanamide + H2O => 4-Guanidinobutanoate + Ammonium  (cytosol)
   Genes: ECP03019043_RS21655

14. amidase (AMID2), EC 3.5.1.4
   H2O + 2-Phenylacetamide => Ammonium + phenylacetate  (cytosol)
   Genes: ECP03019043_RS21655

15. amidase (AMID4), EC 3.5.1.4
   Acetamide + H2O => Acetate + Ammonium  (cytosol)
   Genes: ECP03019043_RS21655

16. amidase (AMID5), EC 3.5.1.4
   Acrylamide + H2O => acrylate + Ammonium  (cytosol)
   Genes: ECP03019043_RS21655

17. arginine decarboxylase (ARGDC), EC 4.1.1.19
   L-arginine + H+ => agmatinium(2+) + CO2  (cytosol)
   Genes: ECP03019043_RS01690 or ECP03019043_RS07960

18. agmatinase (AGMT), EC 3.5.3.11
   agmatinium(2+) + H2O => Putrescine + Urea  (cytosol)
   Genes: ECP03019043_RS07970

19. Putrescine Transaminase (PTRCTA), EC 2.6.1.29
   2-Oxoglutarate + Putrescine => 4-Aminobutanal + L-glutamate  (cytosol)
   Genes: ECP03019043_RS06840

20. Arginine succinyltransferase (AST), EC 2.3.1.109
   L-arginine + Succinyl-CoA => CoA + H+ + N2-Succinyl-L-arginine  (cytosol)
   Genes: ECP03019043_RS14150

21. Succinylarginine dihydrolase (SADH), EC 2.6.1.69
   2 H2O + 2 H+ + N2-Succinyl-L-arginine => CO2 + 2 Ammonium + N2-Succinyl-L-ornithine  (cytosol)
   Genes: ECP03019043_RS14160

22. Succinylornithine transaminase (SOTA), EC 2.6.1.81
   2-Oxoglutarate + N2-Succinyl-L-ornithine => L-glutamate + N2-Succinyl-L-glutamate 5-semialdehyde  (cytosol)
   Genes: ECP03019043_RS14145

23. Succinylglutamic semialdehyde dehydrogenase (SGSAD), EC 1.2.1.71
   H2O + NAD+ + N2-Succinyl-L-glutamate 5-semialdehyde => 2 H+ + NADH + N2-Succinyl-L-glutamate  (cytosol)
   Genes: ECP03019043_RS14155

24. Succinylglutamate desuccinylase (SGDS), EC 3.5.1.96
   H2O + N2-Succinyl-L-glutamate => L-glutamate + Succinate  (cytosol)
   Genes: ECP03019043_RS14165

25. Carbamate kinase (CBMK)
   ATP + CO2 + Ammonium => ADP + Carbamoyl phosphate + 2 H+  (cytosol)
   Genes: ECP03019043_RS21090 or ECP03019043_RS20140

26. L-Erythro-4-Hydroxyglutamate:2-Oxoglutarate Aminotransferase (EHGLAT), EC 2.6.1.1
   2-Oxoglutarate + erythro-4-hydroxy-L-glutamate(1-) => 4-hydroxy-2-oxoglutarate(2-) + L-glutamate  (cytosol)
   Genes: ECP03019043_RS17915

27. 2-dehydro-3-deoxy-phosphogluconate aldolase (DDPGA), EC 4.1.2.14
   4-hydroxy-2-oxoglutarate(2-) <=> glyoxylate + Pyruvate  (cytosol)
   Genes: ECP03019043_RS13610 and ECP03019043_RS13610

28. gamma-glutamyl-gamma aminobutyric acid dehydrogenase (GGGABADr), EC 1.2.1.-
   gamma-glutamyl-gamma-butyraldehyde + H2O + NADP+ <=> gamma-glutamyl-gamma aminobutyric acid + 2 H+ + NADPH  (cytosol)
   Genes: ECP03019043_RS16040

29. Gamma-glutamyl-gamma aminobutyric acid dehydrogenase, NAD (GGGABARr), EC 1.2.1.-
   gamma-glutamyl-gamma-butyraldehyde + H2O + NAD+ <=> gamma-glutamyl-gamma aminobutyric acid + 2 H+ + NADH  (cytosol)
   Genes: ECP03019043_RS16040

30. methylthioadenosine nucleosidase (MTAN), EC 3.2.2.16
   5-Methylthioadenosine + H2O => 5-Methylthio-D-ribose + Adenine  (cytosol)
   Genes: ECP03019043_RS21950 and ECP03019043_RS21950

31. L-ProlineNADP+ 5-oxidoreductase (P5CRyr), EC 1.5.1.2
   NADP+ + L-proline <=> 1-Pyrroline-5-carboxylate + 2 H+ + NADPH  (cytosol)
   Genes: ECP03019043_RS20805

32. L-ProlineNAD+ 5-Oxidoreductase (PRO1x), EC 1.5.1.2, 1.5.99.8
   NAD+ + L-proline => 1-Pyrroline-5-carboxylate + 2 H+ + NADH  (cytosol)
   Genes: ECP03019043_RS20805

33. Proline Dehydrogenase (PROD2), EC 1.5.-.-, 1.5.99.8
   FAD + L-proline => 1-Pyrroline-5-carboxylate + FADH2 + H+  (cytosol)
   Genes: ECP03019043_RS17490

34. Proline dehydrogenase (trans-4-Hydroxy-L-proline) (PROD3), EC 1.5.99.8
   trans-4-hydroxy-L-proline + FAD <=> L-1-Pyrroline-3-hydroxy-5-carboxylate + FADH2 + H+  (cytosol)
   Genes: ECP03019043_RS17490

35. Glutathionylspermidine amidase (GSPMDA), EC 3.5.1.78
   Glutathionylspermidine + H2O => Reduced glutathione + Spermidine  (cytosol)
   Genes: ECP03019043_RS07215

36. Glutathionylspermidine synthetase (GSPMDS), EC 6.3.1.8
   ATP + Reduced glutathione + Spermidine => ADP + Glutathionylspermidine + H+ + phosphate  (cytosol)
   Genes: ECP03019043_RS07215

37. Spermidine acetyltransferase (SPMDAT1), EC 2.3.1.57
   Acetyl-CoA + Spermidine => N(1)-acetylspermidinium(2+) + CoA + H+  (cytosol)
   Genes: ECP03019043_RS14945

38. Spermidine acetyltransferase (N8) (SPMDAT2), EC 2.3.1.57, 2.6.1.29
   Acetyl-CoA + Spermidine => CoA + H+ + N(8)-acetylspermidinium(2+)  (cytosol)
   Genes: ECP03019043_RS14945

Genes: ECP03019043_RS00365, ECP03019043_RS00375, ECP03019043_RS00380, ECP03019043_RS02495, ECP03019043_RS15225, 1125647.3.4549_7.peg, ECP03019043_RS22145, ECP03019043_RS07970, ECP03019043_RS19270, ECP03019043_RS19275, ECP03019043_RS21655, ECP03019043_RS01690, ECP03019043_RS07960, ECP03019043_RS14150, ECP03019043_RS21090, ECP03019043_RS20140, ECP03019043_RS13610, ECP03019043_RS17915, 1125647.3.463.peg, ECP03019043_RS16040, 1125647.3.462.peg, ECP03019043_RS07215, ECP03019043_RS21950, 1125647.3.4548.peg, ECP03019043_RS20805, ECP03019043_RS17490, ECP03019043_RS06840, ECP03019043_RS14160, ECP03019043_RS14165, ECP03019043_RS14155, ECP03019043_RS14145, ECP03019043_RS14945